filtered-Reactions.tbl (DriesClose/Validation-PaRMMoSaHN): 6-hydroxymethyl-dihydropterin diphosphate biosynthesis I
Organism: an organism or community that the file does not name
7 reactions and 1 gene.

reaction | equation | compartment | EC | gene rule | PMID
rxn00299_c0: GTP 7,8-8,9-dihydrolase | H2O + GTP → 2 H+ + Formate + 7,8-Dihydroneopterin 3'-triphosphate | cytosol | 3.5.4.16 | MAHDIM_06575 | -
rxn03419_c0: formamidopyrimidine nucleoside triphosphate amidohydrolase | H2O + Formamidopyrimidine nucleoside triphosphate ⇌ H+ + Formate + 2,5-Diaminopyrimidine nucleoside triphosphate | cytosol | 3.5.4.16 | MAHDIM_06575 | -
rxn03421_c0: 2,5-Diaminopyrimidine nucleoside triphosphate mutase | 2,5-Diaminopyrimidine nucleoside triphosphate ⇌ 2,5-Diamino-6-(5'-triphosphoryl-3',4'-trihydroxy-2'-oxopentyl)- amino-4-oxopyrimidine | cytosol | 3.5.4.16 | MAHDIM_06575 | -
rxn03174_c0: 2-Amino-4-hydroxy-6-(erythro-1,2,3-trihydroxypropyl) dihydropteridine triphosphate hydrolase | 2,5-Diamino-6-(5'-triphosphoryl-3',4'-trihydroxy-2'-oxopentyl)- amino-4-oxopyrimidine → H2O + 7,8-Dihydroneopterin 3'-triphosphate | cytosol | 3.5.4.16 | MAHDIM_06575 | -
rxn00302_c0: GTP 8,9-hydrolase | H2O + GTP → H+ + Formamidopyrimidine nucleoside triphosphate | cytosol | 3.5.4.16 | MAHDIM_06575 | -
rxn02503_c0: ATP:2-amino-4-hydroxy-6-hydroxymethyl-7,8-dihydropteridine 6'-pyrophosphotransferase | ATP + 6-hydroxymethyl dihydropterin → H+ + AMP + 2-Amino-4-hydroxy-6-hydroxymethyl-7-8-dihydropteridinediphosphate | cytosol | 2.7.6.3 | MAHDIM_06575 | -
rxn45543_c0: 2-amino-4-hydroxy-6-hydroxymethyldihydropteridine diphosphokinase | ATP + 2-amino-6-[1-hydroxyethyl]-7-methyl-7,8-dihydropterin → 2 H+ + AMP + [1-(2-amino-7-methyl-4-oxo-7,8-dihydro-3H-pteridin-6-yl)]ethyl diphosphate | cytosol | 2.7.6.3 | MAHDIM_06575 | -